AGORA2 Escherichia coli EPECa12: Aminosugar metabolism
Organism: Escherichia coli EPECa12
17 reactions and 31 genes.

1. N-Acetylneuraminate lyase, EC 4.1.3.3
   N-acetylneuraminate → N-acetyl-D-mannosamine + Pyruvate  (cytosol)
   Genes: (BD53_RS06825 or WP_000224714.1) or (BD53_RS06825 or WP_000224714.1)

2. N-Acetyl-D-Mannosamine Kinase, EC 2.7.1.60
   N-acetyl-D-mannosamine + ATP → N-acetyl-D-mannosamine 6-phosphate(2-) + ADP + H+  (cytosol)
   Genes: WP_000209025.1 or BD53_RS06840

3. N-acetylmannosamine 6-phosphate epimerase, EC 5.1.3.9
   N-acetyl-D-mannosamine 6-phosphate(2-) ⇌ N-acetyl-D-glucosamine 6-phosphate(2-)  (cytosol)
   Genes: BD53_RS06835

4. Phosphoacetylglucosamine Mutase, EC 5.4.2.3
   N-acetyl-D-glucosamine 6-phosphate(2-) ⇌ N-Acetyl-D-glucosamine 1-phosphate  (cytosol)
   Genes: WP_000816471.1 or WP_000090624.1 or BD53_RS00865

5. UDP-N-Acetylglucosamine Diphosphorylase, EC 2.7.7.23
   N-Acetyl-D-glucosamine 1-phosphate + H+ + UTP → Diphosphate + UDP-N-acetyl-alpha-D-glucosamine(2-)  (cytosol)
   Genes: 670896.3.4344_5_4.peg

6. UDP-N-acetylglucosamine 2-epimerase, EC 5.1.3.14
   UDP-N-acetyl-alpha-D-glucosamine(2-) ⇌ UDP-N-acetyl-D-mannosamine  (cytosol)
   Genes: WP_000866670.1 or BD53_RS03875

7. UDP-N-acetyl-D-mannosamine oxidoreductase, EC 1.1.1.336
   H2O + 2 NAD+ + UDP-N-acetyl-D-mannosamine → 3 H+ + 2 NADH + UDP-N-acetyl-D-mannosaminouronate  (cytosol)
   Genes: WP_000006621.1 or BD53_RS03870

8. UDP-N-acetyl-D-glucosamine 2-epimerase (Hydrolysis), EC 3.2.1.183, 5.1.3.14, 5.1.3.7
   H2O + UDP-N-acetyl-alpha-D-glucosamine(2-) ⇌ N-acetyl-D-mannosamine + H+ + UDP  (cytosol)
   Genes: BD53_RS03875 or WP_000866670.1

9. UDP-N-Acetylglucosamine 4-Epimerase, EC 5.1.3.7
   UDP-N-acetyl-alpha-D-glucosamine(2-) ⇌ UDP-N-acetyl-D-galactosamine(2-)  (cytosol)
   Genes: (BD53_RS19865 or WP_000999463.1) or (WP_001265438.1 or BD53_RS12935 or BD53_RS19865)

10. UDP-N-acetylglucosamine acyltransferase, EC 2.3.1.129
   (R)-3-Hydroxytetradecanoyl-[acyl-carrier protein] + UDP-N-acetyl-alpha-D-glucosamine(2-) ⇌ acyl carrier protein + UDP-3-O-(3-hydroxytetradecanoyl)-N-acetylglucosamine  (cytosol)
   Genes: BD53_RS22390 or WP_000565966.1

11. UDP-N-acetylglucosamine 1-carboxyvinyltransferase (EC 2.5.1.7)
   Phosphoenolpyruvate + UDP-N-acetyl-alpha-D-glucosamine(2-) ⇌ phosphate + UDP-N-acetyl-3-O-(1-carboxyvinyl)-D-glucosamine  (cytosol)
   Genes: WP_000357259.1 or BD53_RS06975

12. N-Acetylglucosamine-6-Phosphate Deacetylase, EC 3.5.1.25
   N-acetyl-D-glucosamine 6-phosphate(2-) + H2O → Acetate + D-Glucosamine 6-phosphate  (cytosol)
   Genes: BD53_RS20240 or WP_000271153.1 or WP_001324244.1

13. Glucosamine-6-Phosphate Deaminase, EC 3.5.99.6
   D-Glucosamine 6-phosphate + H2O → D-Fructose 6-phosphate + Ammonium  (cytosol)
   Genes: WP_000766900.1 or WP_001237072.1 or BD53_RS20235

14. Glutamine-Fructose-6-Phosphate Transaminase, EC 2.6.1.16
   D-Fructose 6-phosphate + L-glutamine → D-Glucosamine 6-phosphate + L-glutamate  (cytosol)
   Genes: 670896.3.4343.peg

15. Hexosaminidase, EC 3.2.1.52
   N,N-diacetylchitobiose + H2O ⇌ 2 N-acetyl-D-glucosamine  (cytosol)
   Genes: WP_000529332.1

16. UDPglucosamine 4-epimerase
   UDP-glucosamine ⇌ UDP-galactosamine  (cytosol)
   Genes: WP_001265438.1 or BD53_RS12935 or BD53_RS19865

17. Hexokinase (D-Glucosamine:ATP), EC 2.7.1.1, 2.7.1.8
   ATP + D-Glucosamine → ADP + D-Glucosamine 6-phosphate + H+  (cytosol)
   Genes: WP_001208134.1 or BD53_RS12350